Glutathione metabolism in Rickettsia prowazekii str. GvV257
Subsystem of Path2Models BMID000000141746, a genome-scale metabolic model of Rickettsia prowazekii str. GvV257. It holds 4 reactions and 3 genes.
The model assigns no subsystems; reactions are grouped by the KEGG pathway of their KEGG reaction, so a group may be only a fragment of its pathway. Arrows are two-way because the pipeline did not curate directions.

1. Isocitrate:NADP+ oxidoreductase (decarboxylating), EC 1.1.1.42
   CO(2) + 2-oxoglutarate + NADPH ⇌ NADP(+) + isocitrate(3-)  (intracellular)
   Genes: MA5_02655

2. RX:glutathione R-transferase, EC 2.5.1.18
   hexyl group + R-S-Glutathione ⇌ glutathione + RX  (intracellular)
   Genes: MA5_03730

3. L-cysteinylglycine dipeptidase, EC 3.4.11.1, 3.4.11.2, 3.4.11.23, 3.4.13.-, 3.4.13.18, 3.4.13.3
   H2O + L-cysteinylglycine ⇌ glycine + L-cysteine zwitterion  (intracellular)
   Genes: MA5_02050

4. R04951, EC 3.4.11.1, 3.4.11.2, 3.4.11.23, 3.4.13.-
   H2O + R-S-Cysteinylglycine ⇌ S-alkyl-L-cysteine + glycine  (intracellular)
   Genes: MA5_02050